Folate biosynthesis in an organism or community that the file does not name
Subsystem of SRR9222354.asm1 (Gibbons-Lab/2021_microbiome_course_data), a genome-scale metabolic model of an organism or community that the file does not name. It holds 7 reactions and 5 genes.
The model file names no subsystems; reactions are grouped by the subsystem or pathway that their identifiers have in BiGG, VMH, KEGG or MetaCyc, so a group may be only a fragment of its pathway.

1. DACL
   4-aminobenzoate-glutamate + H2O + H+ <=> 4-Aminobenzoate + D-Glutamate  (cytosol)

2. Dihydropteroate synthase
   2 Amino 4 hydroxy 6 hydroxymethyl 7 8 dihydropteridine + 4-Aminobenzoate => Dihydropteroate + H2O  (cytosol)
   Genes: k79_20_26

3. Dihydrofolate:NAD+ oxidoreductase, EC 1.5.1.3
   Folate + H+ + NADH => 7,8-Dihydrofolate + NAD+  (cytosol)
   Genes: k79_67_53 or k79_67_54

4. Dihydroneopterin aldolase
   Dihydroneopterin => 2 Amino 4 hydroxy 6 hydroxymethyl 7 8 dihydropteridine + Glycolaldehyde  (cytosol)
   Genes: k79_20_27 or k79_20_28

5. PABB, EC 2.6.1.85
   Chorismate + Ammonium => 4-amino-4-deoxychorismate + H2O  (cytosol)

6. 5,6,7,8-Tetrahydrofolate:NAD+ oxidoreductase, EC 1.5.1.3
   Folate + 2 H+ + 2 NADH => 2 NAD+ + 5,6,7,8-Tetrahydrofolate  (cytosol)
   Genes: k79_67_53 or k79_67_54

7. 5,6,7,8-Tetrahydrofolate:NADP+ oxidoreductase, EC 1.5.1.3
   Folate + 2 H+ + 2 NADPH => 2 NADP+ + 5,6,7,8-Tetrahydrofolate  (cytosol)
   Genes: k79_67_53 or k79_67_54